AGORA2 Pseudomonas putida GB 1: Transport, periplasmatic (part 2 of 2)
Organism: Pseudomonas putida GB 1
384 reactions.
Reactions are grouped by the subsystem they have in other AGORA2 strains.

189. Glycylproline diffusion extracellular to periplasm (GLYPROtex)
   Glycylproline [extracellular] ⇌ Glycylproline [periplasm]

190. Glycyl-L-proline transport via ABC system, periplasmatic (GLYPROabcpp)
   ATP [cytoplasm] + Glycylproline [periplasm] + H2O [cytoplasm] → ADP [cytoplasm] + Glycylproline [cytoplasm] + H+ [cytoplasm] + phosphate [cytoplasm]

191. Glycyl-L-tyrosine diffusion extracellular to periplasm (GLYTYRtex)
   Glycyl-L-tyrosine [extracellular] ⇌ Glycyl-L-tyrosine [periplasm]

192. Glycyl-L-tyrosine transport via ABC system, periplasmatic (GLYTYRabcpp)
   ATP [cytoplasm] + Glycyl-L-tyrosine [periplasm] + H2O [cytoplasm] → ADP [cytoplasm] + Glycyl-L-tyrosine [cytoplasm] + H+ [cytoplasm] + phosphate [cytoplasm]

193. Glycine diffusion extracellular to periplasm (GLYtex)
   Glycine [extracellular] ⇌ Glycine [periplasm]

194. Glycine Reversible Transport via Proton Symport, periplasmatic (GLYt2rpp)
   Glycine [periplasm] + H+ [periplasm] ⇌ Glycine [cytoplasm] + H+ [cytoplasm]

195. Water diffusion extracellular to periplasm (H2Otex)
   H2O [extracellular] ⇌ H2O [periplasm]

196. H2O Transport via Diffusion, periplasmatic (H2Otpp)
   H2O [periplasm] ⇌ H2O [cytoplasm]

197. Hydrogen sulfide diffusion extracellular to periplasm (H2Stex)
   Hydrogen sulfide [extracellular] ⇌ Hydrogen sulfide [periplasm]

198. h2s transport (diffusion), periplasmatic (H2Stpp)
   Hydrogen sulfide [periplasm] ⇌ Hydrogen sulfide [cytoplasm]

199. Malonate diffusion extracellular to periplasm (HC00319tex)
   Malonate [extracellular] ⇌ Malonate [periplasm]

200. Transport of malonate [extraorganism-cytosol](secondary symport), periplasmatic (MALNtpp)
   Malonate [periplasm] + Sodium [periplasm] ⇌ Malonate [cytoplasm] + Sodium [cytoplasm]

201. Hexadecanoate (n-C16:0) diffusion extracellular to periplasm (HDCAtex)
   Hexadecanoate (n-C16:0) [extracellular] ⇌ Hexadecanoate (n-C16:0) [periplasm]

202. Hexadecanoate transport via proton symport, periplasmatic (HDCAt2pp)
   H+ [periplasm] + Hexadecanoate (n-C16:0) [periplasm] → H+ [cytoplasm] + Hexadecanoate (n-C16:0) [cytoplasm]

203. hexanesulfonate diffusion extracellular to periplasm (HEXStex)
   hexanesulfonate [extracellular] ⇌ hexanesulfonate [periplasm]

204. hexanesulfonate transport via ABC system, periplasmatic (HEXSabcpp)
   ATP [cytoplasm] + H2O [cytoplasm] + hexanesulfonate [periplasm] → ADP [cytoplasm] + H+ [cytoplasm] + hexanesulfonate [cytoplasm] + phosphate [cytoplasm]

205. Mercury (Hg+2) ABC transporter, periplasmatic (HG2abcpp)
   ATP [cytoplasm] + H2O [cytoplasm] + Hg2+ [cytoplasm] → ADP [cytoplasm] + H+ [cytoplasm] + Hg2+ [periplasm] + phosphate [cytoplasm]

206. Hg2+ diffusion extracellular to periplasm (HG2tex)
   Hg2+ [extracellular] ⇌ Hg2+ [periplasm]

207. L-histidine diffusion extracellular to periplasm (HIS_Ltex)
   L-histidine [extracellular] ⇌ L-histidine [periplasm]

208. Transport of L-Histidine by Y+ Transporter, periplasmatic (HISCAT1pp)
   L-histidine [cytoplasm] ⇌ L-histidine [periplasm]

209. L-histidine transport via ABC system, periplasmatic (HISabcpp), EC 3.6.3.21
   ATP [cytoplasm] + H2O [cytoplasm] + L-histidine [periplasm] → ADP [cytoplasm] + H+ [cytoplasm] + L-histidine [cytoplasm] + phosphate [cytoplasm]

210. L histidine transport in via proton symport, periplasmatic (HISt2pp)
   H+ [periplasm] + L-histidine [periplasm] → H+ [cytoplasm] + L-histidine [cytoplasm]

211. Hypoxanthine diffusion extracellular to periplasm (HXANtex)
   Hypoxanthine [extracellular] ⇌ Hypoxanthine [periplasm]

212. Hypoxanthine Transport, periplasmatic (HYXNtpp)
   Hypoxanthine [periplasm] ⇌ Hypoxanthine [cytoplasm]

213. proton diffusion extracellular to periplasm (Htex)
   H+ [extracellular] ⇌ H+ [periplasm]

214. L-isoleucine diffusion extracellular to periplasm (ILE_Ltex)
   L-isoleucine [extracellular] ⇌ L-isoleucine [periplasm]

215. L-isoleucine transport via ABC system, periplasmatic (ILEabcpp)
   ATP [cytoplasm] + H2O [cytoplasm] + L-isoleucine [periplasm] → ADP [cytoplasm] + H+ [cytoplasm] + L-isoleucine [cytoplasm] + phosphate [cytoplasm]

216. Transport of L-Isoleucine  via Diffusion, periplasmatic (ILEtecpp)
   L-isoleucine [periplasm] ⇌ L-isoleucine [cytoplasm]

217. L isoleucine transport in via proton symport, periplasmatic (ILEt2pp)
   H+ [periplasm] + L-isoleucine [periplasm] → H+ [cytoplasm] + L-isoleucine [cytoplasm]

218. Transport of L-Isoleucine  via Sodium Symport, periplasmatic (ILEt4pp)
   L-isoleucine [periplasm] + Sodium [periplasm] → L-isoleucine [cytoplasm] + Sodium [cytoplasm]

219. Isethionic acid diffusion extracellular to periplasm (ISETACtex)
   Isethionic acid [extracellular] ⇌ Isethionic acid [periplasm]

220. isethionate transport via ABC system, periplasmatic (ISETACabcpp)
   ATP [cytoplasm] + H2O [cytoplasm] + Isethionic acid [periplasm] → ADP [cytoplasm] + H+ [cytoplasm] + Isethionic acid [cytoplasm] + phosphate [cytoplasm]

221. Isovalerate, 3-Methylbutanoate diffusion extracellular to periplasm (ISOVALtex)
   Isovalerate, 3-Methylbutanoate [extracellular] ⇌ Isovalerate, 3-Methylbutanoate [periplasm]

222. Isovalerate transport via proton symport, periplasmatic (ISOVALt2rpp)
   H+ [periplasm] + Isovalerate, 3-Methylbutanoate [periplasm] ⇌ H+ [cytoplasm] + Isovalerate, 3-Methylbutanoate [cytoplasm]

223. D-lactate diffusion extracellular to periplasm (LAC_Dtex)
   D-lactate [extracellular] ⇌ D-lactate [periplasm]

224. D-Lactate Transport via Proton Symport, periplasmatic (D_LACt2pp)
   H+ [periplasm] + D-lactate [periplasm] ⇌ H+ [cytoplasm] + D-lactate [cytoplasm]

225. L-lactate diffusion extracellular to periplasm (LAC_Ltex)
   L-lactate [extracellular] ⇌ L-lactate [periplasm]

226. L-Lactate Reversible Transport via Proton Symport, periplasmatic (L_LACt2rpp)
   H+ [periplasm] + L-lactate [periplasm] ⇌ H+ [cytoplasm] + L-lactate [cytoplasm]

227. L-cysteate(1-) diffusion extracellular to periplasm (LCYSTtex)
   L-cysteate(1-) [extracellular] ⇌ L-cysteate(1-) [periplasm]

228. L-cysteate transport via ABC system, periplasmatic (LCYSTabcpp)
   L-cysteate(1-) [periplasm] + ATP [cytoplasm] + H2O [cytoplasm] → L-cysteate(1-) [cytoplasm] + ADP [cytoplasm] + H+ [cytoplasm] + phosphate [cytoplasm]

229. L-leucine diffusion extracellular to periplasm (LEU_Ltex)
   L-leucine [extracellular] ⇌ L-leucine [periplasm]

230. L-leucine transport via ABC system, periplasmatic (LEUabcpp)
   ATP [cytoplasm] + H2O [cytoplasm] + L-leucine [periplasm] → ADP [cytoplasm] + H+ [cytoplasm] + L-leucine [cytoplasm] + phosphate [cytoplasm]

231. L-leucine reversible transport via proton symport, periplasmatic (LEUt2rpp)
   H+ [periplasm] + L-leucine [periplasm] ⇌ H+ [cytoplasm] + L-leucine [cytoplasm]

232. Transport of L-Leucine via Sodium Symport, periplasmatic (LEUt4pp)
   L-leucine [periplasm] + Sodium [periplasm] → L-leucine [cytoplasm] + Sodium [cytoplasm]

233. L-lysine diffusion extracellular to periplasm (LYS_Ltex)
   L-lysine [extracellular] ⇌ L-lysine [periplasm]

234. L-lysine reversible transport via proton symport, periplasmatic (LYSt2rpp)
   H+ [periplasm] + L-lysine [periplasm] ⇌ H+ [cytoplasm] + L-lysine [cytoplasm]

235. L-lysine transport out via proton antiport (cytoplasm to extracellular), periplasmatic (LYSt3pp)
   H+ [periplasm] + L-lysine [cytoplasm] → H+ [cytoplasm] + L-lysine [periplasm]

236. Maltose diffusion extracellular to periplasm (MALTtex)
   Maltose [extracellular] ⇌ Maltose [periplasm]

237. maltose transport via PEP:Pyr PTS, periplasmatic (MALTptspp)
   Maltose [periplasm] + Phosphoenolpyruvate [cytoplasm] → Maltose 6-phosphate [cytoplasm] + Pyruvate [cytoplasm]

238. (S)-malate(2-) diffusion extracellular to periplasm (MAL_Ltex)
   L-malate [extracellular] ⇌ L-malate [periplasm]

239. Malate transport via proton symport (2 H), periplasmatic (MALt2_2pp)
   2 H+ [periplasm] + L-malate [periplasm] → 2 H+ [cytoplasm] + L-malate [cytoplasm]

240. L-malate reversible transport via proton symport, periplasmatic (MALt2rpp)
   H+ [periplasm] + L-malate [periplasm] ⇌ H+ [cytoplasm] + L-malate [cytoplasm]

241. D-Mannose diffusion extracellular to periplasm (MANtex)
   D-Mannose [extracellular] ⇌ D-Mannose [periplasm]

242. D-mannose transport via PEP:Pyr PTS, periplasmatic (MANptspp)
   D-Mannose [periplasm] + Phosphoenolpyruvate [cytoplasm] → D-Mannose 6-phosphate [cytoplasm] + Pyruvate [cytoplasm]

243. methanol diffusion extracellular to periplasm (MEOHtex)
   methanol [extracellular] ⇌ methanol [periplasm]

244. Methanol Diffusion, periplasmatic (MEOHt2pp)
   methanol [periplasm] ⇌ methanol [cytoplasm]

245. L-methionyl-L-alanine diffusion extracellular to periplasm (METALAtex)
   L-methionyl-L-alanine [extracellular] ⇌ L-methionyl-L-alanine [periplasm]

246. L-methionyl-L-alanine transport via ABC system, periplasmatic (METALAabcpp)
   ATP [cytoplasm] + H2O [cytoplasm] + L-methionyl-L-alanine [periplasm] → ADP [cytoplasm] + H+ [cytoplasm] + L-methionyl-L-alanine [cytoplasm] + phosphate [cytoplasm]

247. L-methionine-R-sulfoxide diffusion extracellular to periplasm (METSOX_R_Ltex)
   L-methionine-R-sulfoxide [extracellular] ⇌ L-methionine-R-sulfoxide [periplasm]

248. L-methionine R-oxide transport via ABC system, periplasmatic (METSOX2abcpp)
   ATP [cytoplasm] + H2O [cytoplasm] + L-methionine-R-sulfoxide [periplasm] → ADP [cytoplasm] + H+ [cytoplasm] + L-methionine-R-sulfoxide [cytoplasm] + phosphate [cytoplasm]

249. L-Methionine Sulfoxide diffusion extracellular to periplasm (METSOX_S_Ltex)
   L-Methionine Sulfoxide [extracellular] ⇌ L-Methionine Sulfoxide [periplasm]

250. L-methionine S-oxide transport via ABC system, periplasmatic (METSOX1abcpp)
   ATP [cytoplasm] + H2O [cytoplasm] + L-Methionine Sulfoxide [periplasm] → ADP [cytoplasm] + H+ [cytoplasm] + L-Methionine Sulfoxide [cytoplasm] + phosphate [cytoplasm]

251. D-Methionine diffusion extracellular to periplasm (MET_Dtex)
   D-Methionine [extracellular] ⇌ D-Methionine [periplasm]

252. D-methionine transport via ABC system, periplasmatic (METDabcpp)
   ATP [cytoplasm] + H2O [cytoplasm] + D-Methionine [periplasm] → ADP [cytoplasm] + H+ [cytoplasm] + D-Methionine [cytoplasm] + phosphate [cytoplasm]

253. L-methionine diffusion extracellular to periplasm (MET_Ltex)
   L-methionine [extracellular] ⇌ L-methionine [periplasm]

254. L-methionine transport via ABC system, periplasmatic (METabcpp)
   ATP [cytoplasm] + H2O [cytoplasm] + L-methionine [periplasm] → ADP [cytoplasm] + H+ [cytoplasm] + L-methionine [cytoplasm] + phosphate [cytoplasm]

255. magnesium diffusion extracellular to periplasm (MG2tex)
   magnesium [extracellular] ⇌ magnesium [periplasm]

256. magnesium transport via ABC system, periplasmatic (MG2abcpp)
   ATP [cytoplasm] + H2O [cytoplasm] + magnesium [periplasm] → ADP [cytoplasm] + H+ [cytoplasm] + magnesium [cytoplasm] + phosphate [cytoplasm]

257. magnesium transport in/out via permease (no H+), periplasmatic (MGt5pp)
   magnesium [cytoplasm] ⇌ magnesium [periplasm]

258. Menaquinone Secretion/ Uptake (Menaquinone 8), periplasmatic (MK8tpp)
   Menaquinone 8 [cytoplasm] ⇌ Menaquinone 8 [periplasm]

259. Menaquinone 8 diffusion extracellular to periplasm (MQN8tex)
   Menaquinone 8 [extracellular] ⇌ Menaquinone 8 [periplasm]

260. Mn2+ diffusion extracellular to periplasm (MN2tex)
   Mn2+ [extracellular] ⇌ Mn2+ [periplasm]

261. manganese transport in via proton symport, periplasmatic (MNt2pp)
   H+ [periplasm] + Mn2+ [periplasm] → H+ [cytoplasm] + Mn2+ [cytoplasm]

262. D-Mannitol diffusion extracellular to periplasm (MNLtex)
   D-Mannitol [extracellular] ⇌ D-Mannitol [periplasm]

263. mannitol transport via PEP:Pyr PTS, periplasmatic (MNLptspp)
   D-Mannitol [periplasm] + Phosphoenolpyruvate [cytoplasm] → D-Mannitol 1-phosphate [cytoplasm] + Pyruvate [cytoplasm]

264. 3-(n-Morpholino)Propanesulfonic Acid diffusion extracellular to periplasm (MOPStex)
   3-(n-Morpholino)Propanesulfonic Acid [extracellular] ⇌ 3-(n-Morpholino)Propanesulfonic Acid [periplasm]

265. MOPS transport via ABC system, periplasmatic (MOPSabcpp)
   ATP [cytoplasm] + H2O [cytoplasm] + 3-(n-Morpholino)Propanesulfonic Acid [periplasm] → ADP [cytoplasm] + H+ [cytoplasm] + 3-(n-Morpholino)Propanesulfonic Acid [cytoplasm] + phosphate [cytoplasm]

266. methanesulfonate diffusion extracellular to periplasm (MSO3tex)
   methanesulfonate [extracellular] ⇌ methanesulfonate [periplasm]

267. methanesulfonate transport via ABC system (periplasm), periplasmatic (MSO3abcpp)
   ATP [cytoplasm] + H2O [cytoplasm] + methanesulfonate [periplasm] → ADP [cytoplasm] + H+ [cytoplasm] + methanesulfonate [cytoplasm] + phosphate [cytoplasm]

268. Sodium diffusion extracellular to periplasm (NA1tex)
   Sodium [extracellular] ⇌ Sodium [periplasm]

269. Sodium Proton Antiporter (H:Na Is 1:1), periplasmatic (NAt3_1pp)
   H+ [periplasm] + Sodium [cytoplasm] ⇌ H+ [cytoplasm] + Sodium [periplasm]

270. Nitrosochloramphenicol diffusion extracellular to periplasm (NCHLPHNCLtex)
   Nitrosochloramphenicol [extracellular] ⇌ Nitrosochloramphenicol [periplasm]

271. Nitrosochloramphenicol transport, reversible, hypothetical reaction, periplasmatic (tNCAPpp)
   Nitrosochloramphenicol [periplasm] ⇌ Nitrosochloramphenicol [cytoplasm]

272. Neoprontosil diffusion extracellular to periplasm (NEOPRONTtex)
   Neoprontosil [extracellular] ⇌ Neoprontosil [periplasm]

273. Neoprontosil transport via proton symport, periplasmatic (NEOPRONTt2rpp)
   H+ [periplasm] + Neoprontosil [periplasm] ⇌ H+ [cytoplasm] + Neoprontosil [cytoplasm]

274. Transport of Ammonium ion, periplasmatic (NH4tbpp)
   Ammonium [periplasm] ⇌ Ammonium [cytoplasm]

275. Ammonium diffusion extracellular to periplasm (NH4tex)
   Ammonium [extracellular] ⇌ Ammonium [periplasm]

276. NMN diffusion extracellular to periplasm (NMNtex)
   NMN [extracellular] ⇌ NMN [periplasm]

277. NMN permease, periplasmatic (NMNPpp)
   NMN [periplasm] → NMN [cytoplasm]

278. Nitrite diffusion extracellular to periplasm (NO2tex)
   Nitrite [extracellular] ⇌ Nitrite [periplasm]

279. nitrite transport in via proton symport, reversible, periplasmatic (NO2t2rpp)
   H+ [periplasm] + Nitrite [periplasm] ⇌ H+ [cytoplasm] + Nitrite [cytoplasm]

280. nitrate transport in via nitrite antiport, periplasmatic (NO3t7pp)
   Nitrite [cytoplasm] + Nitrate [periplasm] → Nitrite [periplasm] + Nitrate [cytoplasm]

281. Nitrate diffusion extracellular to periplasm (NO3tex)
   Nitrate [extracellular] ⇌ Nitrate [periplasm]

282. nitrate transport via ABC system, periplasmatic (NO3abcpp), EC 3.6.3.26
   ATP [cytoplasm] + H2O [cytoplasm] + Nitrate [periplasm] → ADP [cytoplasm] + H+ [cytoplasm] + Nitrate [cytoplasm] + phosphate [cytoplasm]

283. nitrate transport in via proton symport, periplasmatic (NO3t2pp)
   H+ [periplasm] + Nitrate [periplasm] → H+ [cytoplasm] + Nitrate [cytoplasm]

284. Nitrazepam, Benzalin, Neozepam diffusion extracellular to periplasm (NZPtex)
   Nitrazepam, Benzalin, Neozepam [extracellular] ⇌ Nitrazepam, Benzalin, Neozepam [periplasm]

285. Nitrazepam transport, reversible, hypothetical reaction, periplasmatic (tNZPpp)
   Nitrazepam, Benzalin, Neozepam [periplasm] ⇌ Nitrazepam, Benzalin, Neozepam [cytoplasm]

286. O2 transport in via diffusion, periplasmatic (O2t5ipp)
   O2 [periplasm] → O2 [cytoplasm]

287. O2 diffusion extracellular to periplasm (O2tex)
   O2 [extracellular] ⇌ O2 [periplasm]

288. octadecanoate (n-C18:0) diffusion extracellular to periplasm (OCDCAtex)
   octadecanoate (n-C18:0) [extracellular] ⇌ octadecanoate (n-C18:0) [periplasm]

289. Octadecanoate transport via proton symport, periplasmatic (OCDCAt2pp)
   H+ [periplasm] + octadecanoate (n-C18:0) [periplasm] → H+ [cytoplasm] + octadecanoate (n-C18:0) [cytoplasm]

290. Olsalazine diffusion extracellular to periplasm (OLSAtex)
   Olsalazine [extracellular] ⇌ Olsalazine [periplasm]

291. Olsalazine transport via proton symport, periplasmatic (OLSAt2rpp)
   H+ [periplasm] + Olsalazine [periplasm] ⇌ H+ [cytoplasm] + Olsalazine [cytoplasm]

292. Oxalate secretion by diffusion, periplasmatic (OXAtepp)
   oxalate(2-) [cytoplasm] → oxalate(2-) [periplasm]

293. oxalate(2-) diffusion extracellular to periplasm (OXAtex)
   oxalate(2-) [extracellular] ⇌ oxalate(2-) [periplasm]

294. Lead diffusion extracellular to periplasm (PBtex)
   Lead [extracellular] ⇌ Lead [periplasm]

295. Lead (Pb+2) ABC transporter, periplasmatic (PBtpp)
   ATP [cytoplasm] + H2O [cytoplasm] + Lead [cytoplasm] → ADP [cytoplasm] + H+ [cytoplasm] + Lead [periplasm] + phosphate [cytoplasm]

296. Protoheme diffusion extracellular to periplasm (PHEMEtex)
   Protoheme [extracellular] ⇌ Protoheme [periplasm]

297. Heme transport via ABC system, periplasmatic (HEMEtipp)
   ATP [cytoplasm] + H2O [cytoplasm] + Protoheme [periplasm] → ADP [cytoplasm] + H+ [cytoplasm] + Protoheme [cytoplasm] + phosphate [cytoplasm]

298. L-phenylalanine diffusion extracellular to periplasm (PHE_Ltex)
   L-phenylalanine [extracellular] ⇌ L-phenylalanine [periplasm]

299. L-phenylalanine reversible transport via proton symport, periplasmatic (PHEt2rpp)
   H+ [periplasm] + L-phenylalanine [periplasm] ⇌ H+ [cytoplasm] + L-phenylalanine [cytoplasm]

300. keto-phenylpyruvate diffusion extracellular to periplasm (PHPYRtex)
   keto-phenylpyruvate [extracellular] ⇌ keto-phenylpyruvate [periplasm]

301. Phenylpyruvate transport in via proton symport reversible, periplasmatic (PHPYRt2rpp)
   H+ [periplasm] + keto-phenylpyruvate [periplasm] ⇌ H+ [cytoplasm] + keto-phenylpyruvate [cytoplasm]

302. Pimelate diffusion extracellular to periplasm (PIMEtex)
   Pimelate [extracellular] ⇌ Pimelate [periplasm]

303. pimelate transport via diffusion, reversible, periplasmatic (PIMEtrpp)
   Pimelate [periplasm] ⇌ Pimelate [cytoplasm]

304. phosphate transport via ABC system, periplasmatic (PIabcpp)
   ATP [cytoplasm] + H2O [cytoplasm] + phosphate [periplasm] → ADP [cytoplasm] + H+ [cytoplasm] + 2 phosphate [cytoplasm]

305. PIt6b irreversible, periplasmatic (PIt6bipp)
   H+ [periplasm] + phosphate [periplasm] → H+ [cytoplasm] + phosphate [cytoplasm]

306. PIt7ir, periplasmatic (PIt7irpp)
   3 Sodium [periplasm] + phosphate [periplasm] → 3 Sodium [cytoplasm] + phosphate [cytoplasm]

307. hydrogenphosphate diffusion extracellular to periplasm (PItex)
   phosphate [extracellular] ⇌ phosphate [periplasm]

308. (R)-Pantothenate diffusion extracellular to periplasm (PNTO_Rtex)
   (R)-Pantothenate [extracellular] ⇌ (R)-Pantothenate [periplasm]

309. Pantothenate sodium symporter, periplasmatic (PNTOt4pp)
   Sodium [periplasm] + (R)-Pantothenate [periplasm] → Sodium [cytoplasm] + (R)-Pantothenate [cytoplasm]

310. Propionate transport via proton symport reversible, periplasmatic (PPAt2rpp)
   H+ [cytoplasm] + Propionate [cytoplasm] ⇌ H+ [periplasm] + Propionate [periplasm]

311. propionate diffusion extracellular to periplasm (PPAtex)
   Propionate [extracellular] ⇌ Propionate [periplasm]

312. Diphosphate export via proton symport, periplasmatic (PPIt2epp)
   H+ [cytoplasm] + Diphosphate [cytoplasm] → H+ [periplasm] + Diphosphate [periplasm]

313. Diphosphate diffusion extracellular to periplasm (PPItex)
   Diphosphate [extracellular] ⇌ Diphosphate [periplasm]

314. Prontosil diffusion extracellular to periplasm (PRONTtex)
   Prontosil [extracellular] ⇌ Prontosil [periplasm]

315. Prontosil transport via proton symport, periplasmatic (PRONTt2rpp)
   H+ [periplasm] + Prontosil [periplasm] ⇌ H+ [cytoplasm] + Prontosil [cytoplasm]

316. L-proline diffusion extracellular to periplasm (PRO_Ltex)
   L-proline [extracellular] ⇌ L-proline [periplasm]

317. Transport of Proline via Pat4, periplasmatic (PROPAT4tepp)
   L-proline [periplasm] ⇌ L-proline [cytoplasm]

318. L-proline transport via ABC system, periplasmatic (PROabcpp)
   ATP [cytoplasm] + H2O [cytoplasm] + L-proline [periplasm] → ADP [cytoplasm] + H+ [cytoplasm] + phosphate [cytoplasm] + L-proline [cytoplasm]

319. L proline transport in via proton symport, periplasmatic (PROt2pp)
   H+ [periplasm] + L-proline [periplasm] → H+ [cytoplasm] + L-proline [cytoplasm]

320. Na+/Proline-L Symporter, periplasmatic (PROt4pp)
   Sodium [periplasm] + L-proline [periplasm] → Sodium [cytoplasm] + L-proline [cytoplasm]

321. Putrescine diffusion extracellular to periplasm (PTRCtex)
   Putrescine [extracellular] ⇌ Putrescine [periplasm]

322. Putrescine-ABC transport, periplasmatic (PTRCabcpp), EC 3.6.3.31
   ATP [cytoplasm] + H2O [cytoplasm] + Putrescine [periplasm] → ADP [cytoplasm] + H+ [cytoplasm] + phosphate [cytoplasm] + Putrescine [cytoplasm]

323. putrescine transport in via proton symport, periplasmatic (PTRCt2rpp)
   H+ [periplasm] + Putrescine [periplasm] ⇌ H+ [cytoplasm] + Putrescine [cytoplasm]

324. pyruvate diffusion extracellular to periplasm (PYRtex)
   Pyruvate [extracellular] ⇌ Pyruvate [periplasm]

325. Riboflavin diffusion extracellular to periplasm (RIBFLVtex)
   Riboflavin [extracellular] ⇌ Riboflavin [periplasm]

326. riboflavin transport in via proton symport reversible, periplasmatic (RIBFLVt2rpp)
   H+ [periplasm] + Riboflavin [periplasm] ⇌ H+ [cytoplasm] + Riboflavin [cytoplasm]

327. D-ribose diffusion extracellular to periplasm (RIB_Dtex)
   D-ribose [extracellular] ⇌ D-ribose [periplasm]

328. D-ribose transport via ABC system, periplasmatic (RIBabcpp), EC 3.6.3.17
   ATP [cytoplasm] + H2O [cytoplasm] + D-ribose [periplasm] → ADP [cytoplasm] + H+ [cytoplasm] + phosphate [cytoplasm] + D-ribose [cytoplasm]

329. D-ribose transport out via ABC system, periplasmatic (RIBABCtepp)
   ATP [cytoplasm] + H2O [cytoplasm] + D-ribose [cytoplasm] → ADP [cytoplasm] + H+ [cytoplasm] + phosphate [cytoplasm] + D-ribose [periplasm]

330. Salicin diffusion extracellular to periplasm (SALCNtex)
   Salicin [extracellular] ⇌ Salicin [periplasm]

331. salicin transport via PEP:Pyr PTS, periplasmatic (SALCptspp)
   Phosphoenolpyruvate [cytoplasm] + Salicin [periplasm] → Pyruvate [cytoplasm] + Salicin 6-phosphate [cytoplasm]

332. Sulfanilamide diffusion extracellular to periplasm (SANILAMIDEtex)
   Sulfanilamide [extracellular] ⇌ Sulfanilamide [periplasm]

333. Sulfanilamide transport via proton symport, periplasmatic (SANILAMIDEt2rpp)
   H+ [periplasm] + Sulfanilamide [periplasm] ⇌ H+ [cytoplasm] + Sulfanilamide [cytoplasm]

334. D-glucitol diffusion extracellular to periplasm (SBT_Dtex)
   D-glucitol [extracellular] ⇌ D-glucitol [periplasm]

335. D sorbitol transport via PEPPyr PTS, periplasmatic (SBTptspp)
   Phosphoenolpyruvate [cytoplasm] + D-glucitol [periplasm] → Pyruvate [cytoplasm] + D-Sorbitol 6-phosphate [cytoplasm]

336. D-serine diffusion extracellular to periplasm (SER_Dtex)
   D-serine [extracellular] ⇌ D-serine [periplasm]

337. d_Serine transport via proton symport, periplasmatic (DSERt2rpp)
   H+ [periplasm] + D-serine [periplasm] ⇌ H+ [cytoplasm] + D-serine [cytoplasm]

338. L-serine diffusion extracellular to periplasm (SER_Ltex)
   L-serine [extracellular] ⇌ L-serine [periplasm]

339. Major Facilitator (Mfs) Tcdb:2.A.18.8.1, periplasmatic (r2471pp)
   H+ [periplasm] + L-serine [periplasm] → H+ [cytoplasm] + L-serine [cytoplasm]

340. Major Facilitator (Mfs) Tcdb:2.A.1.44.1, periplasmatic (r2526pp)
   L-serine [periplasm] ⇌ L-serine [cytoplasm]

341. sulfate diffusion extracellular to periplasm (SO4tex)
   sulfate [extracellular] ⇌ sulfate [periplasm]

342. sulfate transport in via proton symport, periplasmatic (SO4t2pp)
   H+ [periplasm] + sulfate [periplasm] ⇌ H+ [cytoplasm] + sulfate [cytoplasm]

343. sulfate transport via ABC system, periplasmatic (SULabcpp), EC 3.6.3.25
   ATP [cytoplasm] + H2O [cytoplasm] + sulfate [periplasm] → ADP [cytoplasm] + H+ [cytoplasm] + phosphate [cytoplasm] + sulfate [cytoplasm]

344. Spermidine diffusion extracellular to periplasm (SPMDtex)
   Spermidine [extracellular] ⇌ Spermidine [periplasm]

345. spermidine transport via ABC system, periplasmatic (SPMDabcpp), EC 3.6.3.31
   ATP [cytoplasm] + H2O [cytoplasm] + Spermidine [periplasm] → ADP [cytoplasm] + H+ [cytoplasm] + phosphate [cytoplasm] + Spermidine [cytoplasm]

346. Sulfasalazine diffusion extracellular to periplasm (SSZtex)
   Sulfasalazine [extracellular] ⇌ Sulfasalazine [periplasm]

347. Sulfasalazine transport via proton symport, periplasmatic (SSZt2rpp)
   H+ [periplasm] + Sulfasalazine [periplasm] ⇌ H+ [cytoplasm] + Sulfasalazine [cytoplasm]

348. Succinate diffusion extracellular to periplasm (SUCCtex)
   Succinate [extracellular] ⇌ Succinate [periplasm]

349. succinate transport via proton symport (2 H), periplasmatic (SUCCt2_2pp)
   2 H+ [periplasm] + Succinate [periplasm] → 2 H+ [cytoplasm] + Succinate [cytoplasm]

350. Succinate transport via diffusion, periplasmatic (SUCCtpp)
   Succinate [cytoplasm] ⇌ Succinate [periplasm]

351. Sucrose diffusion extracellular to periplasm (SUCRtex)
   Sucrose [extracellular] ⇌ Sucrose [periplasm]

352. sucrose transport via PEP:Pyr PTS, periplasmatic (SUCptspp)
   Phosphoenolpyruvate [cytoplasm] + Sucrose [periplasm] → Pyruvate [cytoplasm] + Sucrose 6-phosphate [cytoplasm]

353. sulfoacetate diffusion extracellular to periplasm (SULFACtex)
   sulfoacetate [extracellular] ⇌ sulfoacetate [periplasm]

354. sulfoacetate transport via ABC system, periplasmatic (SULFACabcpp)
   ATP [cytoplasm] + H2O [cytoplasm] + sulfoacetate [periplasm] → ADP [cytoplasm] + H+ [cytoplasm] + phosphate [cytoplasm] + sulfoacetate [cytoplasm]

355. Sulfapyridine diffusion extracellular to periplasm (SULFPtex)
   Sulfapyridine [extracellular] ⇌ Sulfapyridine [periplasm]

356. Sulfapyridine transport via proton symport, periplasmatic (SULFPt2rpp)
   H+ [periplasm] + Sulfapyridine [periplasm] ⇌ H+ [cytoplasm] + Sulfapyridine [cytoplasm]

357. 1,2,4-Triaminobenzene diffusion extracellular to periplasm (TABtex)
   1,2,4-Triaminobenzene [extracellular] ⇌ 1,2,4-Triaminobenzene [periplasm]

358. 1 2 4-Triaminobenzene transport via proton symport, periplasmatic (TABt2rpp)
   H+ [periplasm] + 1,2,4-Triaminobenzene [periplasm] ⇌ H+ [cytoplasm] + 1,2,4-Triaminobenzene [cytoplasm]

359. Taurine diffusion extracellular to periplasm (TAURtex)
   Taurine [extracellular] ⇌ Taurine [periplasm]

360. taurine transport via ABC system, periplasmatic (TAURabcpp), EC 3.6.3.36
   ATP [cytoplasm] + H2O [cytoplasm] + Taurine [periplasm] → ADP [cytoplasm] + H+ [cytoplasm] + phosphate [cytoplasm] + Taurine [cytoplasm]

361. Thiamin diffusion extracellular to periplasm (THMtex)
   Thiamin [extracellular] ⇌ Thiamin [periplasm]

362. thiamine transport via ABC system, periplasmatic (THMabcpp)
   ATP [cytoplasm] + H2O [cytoplasm] + Thiamin [periplasm] → ADP [cytoplasm] + H+ [cytoplasm] + phosphate [cytoplasm] + Thiamin [cytoplasm]

363. Thiamine Transport in via Proton Antiport, periplasmatic (THMt3pp)
   H+ [cytoplasm] + Thiamin [periplasm] ⇌ H+ [periplasm] + Thiamin [cytoplasm]

364. Trehalose diffusion extracellular to periplasm (TREtex)
   Trehalose [extracellular] ⇌ Trehalose [periplasm]

365. trehalose transport via PEP:Pyr PTS, periplasmatic (TREptspp), EC 2.7.1.69
   Phosphoenolpyruvate [cytoplasm] + Trehalose [periplasm] → Pyruvate [cytoplasm] + alpha,alpha-Trehalose 6-phosphate [cytoplasm]

366. L-tryptophan diffusion extracellular to periplasm (TRP_Ltex)
   L-tryptophan [extracellular] ⇌ L-tryptophan [periplasm]

367. L-tryptophan reversible transport via proton symport, periplasmatic (TRPt2rpp)
   H+ [periplasm] + L-tryptophan [periplasm] ⇌ H+ [cytoplasm] + L-tryptophan [cytoplasm]

368. thiosulfate(2-) diffusion extracellular to periplasm (TSULtex)
   thiosulfate(2-) [extracellular] ⇌ thiosulfate(2-) [periplasm]

369. thiosulfate transport via ABC system, periplasmatic (TSULabcpp), EC 3.6.3.25
   ATP [cytoplasm] + H2O [cytoplasm] + thiosulfate(2-) [periplasm] → ADP [cytoplasm] + H+ [cytoplasm] + phosphate [cytoplasm] + thiosulfate(2-) [cytoplasm]

370. tetradecanoate (n-C14:0) diffusion extracellular to periplasm (TTDCAtex)
   tetradecanoate (n-C14:0) [extracellular] ⇌ tetradecanoate (n-C14:0) [periplasm]

371. Tetradecanoate transport via proton symport, periplasmatic (TTDCAt2pp)
   H+ [periplasm] + tetradecanoate (n-C14:0) [periplasm] → H+ [cytoplasm] + tetradecanoate (n-C14:0) [cytoplasm]

372. L-tyrosine diffusion extracellular to periplasm (TYR_Ltex)
   L-tyrosine [extracellular] ⇌ L-tyrosine [periplasm]

373. L-tyrosine reversible transport via proton symport, periplasmatic (TYRt2rpp)
   H+ [periplasm] + L-tyrosine [periplasm] ⇌ H+ [cytoplasm] + L-tyrosine [cytoplasm]

374. uracil diffusion extracellular to periplasm (URAtex)
   uracil [extracellular] ⇌ uracil [periplasm]

375. uracil transport in via proton symport, periplasmatic (URAt2pp)
   H+ [periplasm] + uracil [periplasm] → H+ [cytoplasm] + uracil [cytoplasm]

376. Urea diffusion extracellular to periplasm (UREAtex)
   Urea [extracellular] ⇌ Urea [periplasm]

377. Urea Transport via Facilitate Diffusion, periplasmatic (UREAtpp)
   Urea [periplasm] ⇌ Urea [cytoplasm]

378. L-valine diffusion extracellular to periplasm (VAL_Ltex)
   L-valine [extracellular] ⇌ L-valine [periplasm]

379. L-valine transport via ABC system, periplasmatic (VALabcpp)
   ATP [cytoplasm] + H2O [cytoplasm] + L-valine [periplasm] → ADP [cytoplasm] + H+ [cytoplasm] + phosphate [cytoplasm] + L-valine [cytoplasm]

380. L-Valine Transport via Diffusion (Extracellular to Cytosol), periplasmatic (VALtecpp)
   L-valine [periplasm] ⇌ L-valine [cytoplasm]

381. L valine transport in via proton symport, periplasmatic (VALt2pp)
   H+ [periplasm] + L-valine [periplasm] → H+ [cytoplasm] + L-valine [cytoplasm]

382. L-Valine Transport in via Sodium Symport, periplasmatic (VALt4pp)
   Sodium [periplasm] + L-valine [periplasm] → Sodium [cytoplasm] + L-valine [cytoplasm]

383. Xanthine diffusion extracellular to periplasm (XANtex)
   Xanthine [extracellular] ⇌ Xanthine [periplasm]

384. xanthine transport in via proton symport, periplasmatic (XANt2pp)
   H+ [periplasm] + Xanthine [periplasm] → H+ [cytoplasm] + Xanthine [cytoplasm]